A KEGG organism pathway
Organism: Lawsonia intracellularis PHE/MN1-00 (Prokaryotes > Bacteria > Thermodesulfobacteriota > Lawsonia)
Projected from a reference pathway through KEGG orthologs, so not all of it need apply to this organism.

[Genes]
* LIC030: predicted membrane protein involved in D-alanine export [K19294]
* LI0479: alginate O-acetylation protein [K19294]

This pathway is Exopolysaccharide biosynthesis - Lawsonia intracellularis PHE/MN1-00.
KEGG pathway lip00543
Class: Metabolism > Glycan biosynthesis and metabolism
